Microbial metabolism in diverse environments - Stieleria neptunia (part 2 of 2)
KEGG pathway snep01120
Organism: Stieleria neptunia (Prokaryotes > Bacteria > Planctomycetota > Stieleria)
Projected from a reference pathway through KEGG orthologs, so not all of it need apply to this organism.

Further reactions:
- Pyruvate <=> Acetyl-CoA. Pyruvate + CoA + NAD+ <=> Acetyl-CoA + CO2 + NADH + H+ (R00209, EC 1.2.1.104). Catalysed by pyruvate dehydrogenase E1 component: aceE (Enr13x_45310); dihydrolipoyl dehydrogenase: lpd (Enr13x_11910), lpdA (Enr13x_17270); pyruvate dehydrogenase E2 component (dihydrolipoyllysine-residue acetyltransferase): pdhC (Enr13x_45300).
- Pyruvate + Succinate semialdehyde <=> 2,4-Dihydroxyhept-2-enedioate. Succinate semialdehyde + Pyruvate <=> 2,4-Dihydroxyhept-2-enedioate (R01647, EC 4.1.2.52). Catalysed by 4-hydroxy-2-oxoheptanedioate aldolase: garL (Enr13x_06820), rhmA (Enr13x_26430).
- Succinate semialdehyde <=> Succinate. Succinate semialdehyde + NAD+ + H2O <=> Succinate + NADH + H+ (R00713, EC 1.2.1.16). Catalysed by succinate-semialdehyde dehydrogenase / glutarate-semialdehyde dehydrogenase: gabD1.
- Succinate semialdehyde <=> Succinate. Succinate semialdehyde + NADP+ + H2O <=> Succinate + NADPH + H+ (R00714, EC 1.2.1.16, 1.2.1.79). Catalysed by succinate-semialdehyde dehydrogenase / glutarate-semialdehyde dehydrogenase: gabD1.
- 3-Methyl-cis,cis-hexadienedioate <=> 3-Methylmuconolactone (R09229, EC 5.5.1.1). Catalysed by muconate cycloisomerase: menC.
- L-Glutamate <=> L-Glutamine. 2 L-Glutamate + NADP+ <=> L-Glutamine + 2-Oxoglutarate + NADPH + H+ (R00114, EC 1.4.1.13). Catalysed by glutamate synthase (NADPH) large chain: gltB_2; glutamate synthase (NADPH) small chain: preT, gltD, gltB_1.
- L-Glutamate <=> 2-Oxoglutarate. L-Glutamate + NAD+ + H2O <=> 2-Oxoglutarate + Ammonia + NADH + H+ (R00243, EC 1.4.1.3). Catalysed by glutamate dehydrogenase (NAD(P)+): gdhA_1, gdhA_2, gdhA_4.
- 2-Oxoglutarate <=> Succinyl-CoA. 2-Oxoglutarate + CoA + NAD+ <=> Succinyl-CoA + CO2 + NADH + H+ (R08549, EC 1.2.1.105). Catalysed by 2-oxoglutarate dehydrogenase E1 component: sucA (Enr13x_60910); dihydrolipoyl dehydrogenase: lpd, lpdA; 2-oxoglutarate dehydrogenase E2 component (dihydrolipoamide succinyltransferase): sucB (Enr13x_72690).
- 4-Aminobutanoate <=> Succinate semialdehyde. 4-Aminobutanoate + 2-Oxoglutarate <=> Succinate semialdehyde + L-Glutamate (R01648, EC 2.6.1.19). Catalysed by 4-aminobutyrate aminotransferase: gabT (Enr13x_70170).
- L-Glutamate <=> L-Glutamyl-tRNA(Glu). tRNA(Glu) + L-Glutamate + ATP <=> L-Glutamyl-tRNA(Glu) + Diphosphate + AMP (R05578, EC 6.1.1.17). Catalysed by glutamyl-tRNA synthetase: gltX_1 (Enr13x_34990), gltX_2 (Enr13x_77920).
- L-Glutamyl-tRNA(Glu) <=> (S)-4-Amino-5-oxopentanoate. L-Glutamyl-tRNA(Glu) + NADPH + H+ <=> (S)-4-Amino-5-oxopentanoate + tRNA(Glu) + NADP+ (R04109, EC 1.2.1.70). Catalysed by glutamyl-tRNA reductase: hemA (Enr13x_79000).
- (S)-4-Amino-5-oxopentanoate <=> 5-Aminolevulinate. 5-Aminolevulinate <=> (S)-4-Amino-5-oxopentanoate (R02272, EC 5.4.3.8). Catalysed by glutamate-1-semialdehyde 2,1-aminomutase: hemL (Enr13x_31300), kat (Enr13x_38720).
- 5-Aminolevulinate <=> Porphobilinogen. 2 5-Aminolevulinate <=> Porphobilinogen + 2 H2O (R00036, EC 4.2.1.24). Catalysed by porphobilinogen synthase: hemB (Enr13x_27500).
- Porphobilinogen <=> Hydroxymethylbilane. 4 Porphobilinogen + H2O <=> Hydroxymethylbilane + 4 Ammonia (R00084, EC 2.5.1.61). Catalysed by hydroxymethylbilane synthase: hemC (Enr13x_50610).
- Hydroxymethylbilane <=> Uroporphyrinogen III. Hydroxymethylbilane <=> Uroporphyrinogen III + H2O (R03165, EC 4.2.1.75). Catalysed by uroporphyrinogen III methyltransferase / synthase: nasF (Enr13x_00130).
- Uroporphyrinogen III <=> Precorrin 2. 2 S-Adenosyl-L-methionine + Uroporphyrinogen III <=> 2 S-Adenosyl-L-homocysteine + Precorrin 2 (R03194, EC 2.1.1.107). Catalysed by uroporphyrinogen III methyltransferase / synthase: nasF.
- 3-Phospho-D-glycerate <=> 3-Phosphonooxypyruvate. 3-Phospho-D-glycerate + NAD+ <=> 3-Phosphonooxypyruvate + NADH + H+ (R01513, EC 1.1.1.95). Catalysed by D-3-phosphoglycerate dehydrogenase / 2-oxoglutarate reductase: serA (Enr13x_67040).
- D-Fructose 6-phosphate <=> D-Fructose 1,6-bisphosphate. Diphosphate + D-Fructose 6-phosphate <=> Orthophosphate + D-Fructose 1,6-bisphosphate (R00764, EC 2.7.1.90). Catalysed by diphosphate-dependent phosphofructokinase: pfp_2 (Enr13x_48940); ATP-dependent phosphofructokinase / diphosphate-dependent phosphofructokinase: pfp_1, pfkA1.
- D-Ribose 5-phosphate <=> 5-Phospho-alpha-D-ribose 1-diphosphate. ATP + D-Ribose 5-phosphate <=> AMP + 5-Phospho-alpha-D-ribose 1-diphosphate (R01049, EC 2.7.6.1). Catalysed by ribose-phosphate pyrophosphokinase: prs (Enr13x_18270).
- Glutaconyl-1-CoA <=> Crotonoyl-CoA. Glutaconyl-1-CoA <=> Crotonoyl-CoA + CO2 (R03028, EC 1.3.8.6, 7.2.4.5). Catalysed by carboxybiotin decarboxylase: gcdB_1 (Enr13x_02230), gcdB_2 (Enr13x_12950); glutaconyl-CoA/methylmalonyl-CoA decarboxylase subunit gamma: gcdC (Enr13x_12930); glutaconyl-CoA/methylmalonyl-CoA decarboxylase subunit delta: Enr13x_12940.
- D-Lysine <=> 6-Amino-2-oxohexanoate. D-Lysine + 2-Oxo acid <=> 6-Amino-2-oxohexanoate + D-Amino acid (R02851, EC 2.6.1.21). Catalysed by D-alanine transaminase: dat (Enr13x_47990).
- L-Serine <=> O-Acetyl-L-serine. L-Serine + Acetyl-CoA <=> O-Acetyl-L-serine + CoA (R00586, EC 2.3.1.30). Catalysed by serine O-acetyltransferase: cysE (Enr13x_13690).
- Hydrogen sulfide + O-Acetyl-L-serine <=> Acetate + L-Cysteine. O-Acetyl-L-serine + Hydrogen sulfide <=> L-Cysteine + Acetate (R00897, EC 2.5.1.47). Catalysed by cysteine synthase: cysK1 (Enr13x_40250).
- L-Serine <=> 5,10-Methylenetetrahydromethanopterin. L-Serine + 5,6,7,8-Tetrahydromethanopterin <=> 5,10-Methylenetetrahydromethanopterin + Glycine + H2O (R09099, EC 2.1.2.1). Catalysed by glycine hydroxymethyltransferase: glyA.
- 5,10-Methylenetetrahydromethanopterin <=> 5,10-Methenyltetrahydromethanopterin. 5,10-Methylenetetrahydromethanopterin + NADP+ <=> 5,10-Methenyltetrahydromethanopterin + NADPH (R08059, EC 1.5.1.-). Catalysed by methylenetetrahydrofolate/methylenetetrahydromethanopterin dehydrogenase (NADP+): mtdA.
- 2-Phospho-D-glycerate <=> 3-Phospho-D-glycerate (R01518, EC 5.4.2.12). Catalysed by 2,3-bisphosphoglycerate-independent phosphoglycerate mutase: gpmI (Enr13x_35260); 2,3-bisphosphoglycerate-independent phosphoglycerate mutase: Enr13x_56280.
- alpha-D-Glucose 6-phosphate <=> beta-D-Fructose 6-phosphate (R02740, EC 5.3.1.9). Catalysed by glucose-6-phosphate isomerase: pgi_1, pgi_2.
- 4-Hydroxybenzoate <=> Phenol. 4-Hydroxybenzoate <=> Phenol + CO2 (R01238, EC 4.1.1.61). Catalysed by flavin prenyltransferase: Enr13x_48490.
- 3,4-Dihydroxybenzoate <=> 3-Carboxy-cis,cis-muconate. 3,4-Dihydroxybenzoate + Oxygen <=> 3-Carboxy-cis,cis-muconate (R01631, EC 1.13.11.3). Catalysed by protocatechuate 3,4-dioxygenase, beta subunit: pcaH (Enr13x_45660).
- Formylmethanofuran <=> Formate. Formylmethanofuran + H2O <=> Formate + Methanofuran (R08060, EC 1.2.7.12). Catalysed by formylmethanofuran dehydrogenase subunit A: fhcA; formylmethanofuran dehydrogenase subunit C: fhcC.
- Formaldehyde <=> 5,10-Methylenetetrahydromethanopterin. 5,6,7,8-Tetrahydromethanopterin + Formaldehyde <=> 5,10-Methylenetetrahydromethanopterin + H2O (R08058, EC 4.2.1.147). Catalysed by 5,6,7,8-tetrahydromethanopterin hydro-lyase: fae_1 (Enr13x_11880), fae_2 (Enr13x_39340).
- Methylamine <=> N-Methyl-L-glutamate. Methylamine + L-Glutamate <=> Ammonia + N-Methyl-L-glutamate (R01586, EC 2.1.1.21). Catalysed by methylamine---glutamate N-methyltransferase subunit B: Enr13x_24870.
- 4-Cresol <=> 4-Hydroxybenzaldehyde. 4-Cresol + 4 Oxidized azurin + H2O <=> 4-Hydroxybenzaldehyde + 4 Reduced azurin + 4 H+ (R02675, EC 1.17.9.1). Catalysed by 4-cresol dehydrogenase (hydroxylating) flavoprotein subunit: pchF (Enr13x_12170).
- L-Aspartate 4-semialdehyde <=> (2S,4S)-4-Hydroxy-2,3,4,5-tetrahydrodipicolinate. L-Aspartate 4-semialdehyde + Pyruvate <=> (2S,4S)-4-Hydroxy-2,3,4,5-tetrahydrodipicolinate + H2O (R10147, EC 4.3.3.7). Catalysed by 4-hydroxy-tetrahydrodipicolinate synthase: yagE (Enr13x_17880), araD (Enr13x_21990), dapA_3 (Enr13x_45810), dapA_4 (Enr13x_60580).
- (2S,3S)-2-Acetamido-3-hydroxy-4-aminobutyrate <=> 4-Amino-L-allothreonine. (2S,3S)-2-Acetamido-3-hydroxy-4-aminobutyrate + H2O <=> 4-Amino-L-allothreonine + Acetate (R13639, EC 3.5.1.125). Catalysed by N2-acetyl-L-2,4-diaminobutanoate deacetylase: Enr13x_21910.
- 3-Hydroxypimeloyl-CoA <=> 3-Oxopimeloyl-CoA. 3-Hydroxypimeloyl-CoA + NAD+ <=> 3-Oxopimeloyl-CoA + NADH + H+ (R05305, EC 1.1.1.35). Catalysed by 3-hydroxyacyl-CoA dehydrogenase / enoyl-CoA hydratase / 3-hydroxybutyryl-CoA epimerase: fadJ; 3-hydroxyacyl-CoA dehydrogenase / enoyl-CoA hydratase / 3-hydroxybutyryl-CoA epimerase / enoyl-CoA isomerase: fadB.
- 3-Oxopimeloyl-CoA <=> Glutaryl-CoA. 3-Oxopimeloyl-CoA + CoA <=> Glutaryl-CoA + Acetyl-CoA (R05586, EC 2.3.1.16). Catalysed by acetyl-CoA acyltransferase: phbA.
- D-Tagaturonate <=> D-Fructuronate (R11624, EC 5.1.2.7). Catalysed by tagaturonate epimerase: Enr13x_46560.
- Ammonia <=> L-Glutamine. ATP + L-Glutamate + Ammonia <=> ADP + Orthophosphate + L-Glutamine (R00253, EC 6.3.1.2). Catalysed by glutamine synthetase: Enr13x_08140, glnII (Enr13x_73080).
- 3'-Phosphoadenylyl sulfate <=> Adenylyl sulfate. 3'-Phosphoadenylyl sulfate + H2O <=> Adenylyl sulfate + Orthophosphate (R00508, EC 3.1.3.7). Catalysed by bifunctional oligoribonuclease and PAP phosphatase NrnA: Enr13x_67320.
- O-Succinyl-L-homoserine + Hydrogen sulfide <=> L-Homocysteine + Succinate (R01288, EC 2.5.1.48). Catalysed by cystathionine gamma-synthase: metC_1 (Enr13x_78810).
- Methanethiol <=> Dimethyl sulfide. S-Adenosyl-L-methionine + Methanethiol <=> S-Adenosyl-L-homocysteine + Dimethyl sulfide (R11546, EC 2.1.1.334). Catalysed by methanethiol S-methyltransferase: Enr13x_55360.
- D-Glucose 1-phosphate <=> UDP-glucose. UTP + D-Glucose 1-phosphate <=> Diphosphate + UDP-glucose (R00289, EC 2.7.7.9). Catalysed by UTP--glucose-1-phosphate uridylyltransferase: gtaB (Enr13x_19640), Enr13x_49920.
- UDP-glucose <=> UDP-glucuronate. UDP-glucose + H2O + 2 NAD+ <=> UDP-glucuronate + 2 NADH + 2 H+ (R00286, EC 1.1.1.22). Catalysed by UDPglucose 6-dehydrogenase: tuaD (Enr13x_40780).
- D-Fructose 1-phosphate <=> Glycerone phosphate. D-Fructose 1-phosphate <=> Glycerone phosphate + D-Glyceraldehyde (R02568, EC 4.1.2.13). Catalysed by fructose-bisphosphate aldolase, class II: fda; fructose-bisphosphate aldolase, class I: fbaB.
- D-Glucose 1-phosphate <=> alpha-D-Glucose. D-Glucose 1-phosphate + H2O <=> alpha-D-Glucose + Orthophosphate (R00947, EC 3.1.3.10). Catalysed by glucose-1-phosphatase: yihX (Enr13x_46700).
- alpha-D-Glucose <=> beta-D-Glucose (R01602, EC 5.1.3.3). Catalysed by aldose 1-epimerase: galM (Enr13x_06050), mro_1 (Enr13x_42140), mro_2 (Enr13x_61920).
- beta-D-Glucose <=> D-Glucono-1,5-lactone. beta-D-Glucose + NAD+ <=> D-Glucono-1,5-lactone + NADH + H+ (R01520, EC 1.1.1.47). Catalysed by glucose 1-dehydrogenase: ycdF (Enr13x_16530), kduD_1 (Enr13x_21900).
- D-Glucono-1,5-lactone <=> D-Gluconic acid. D-Glucono-1,5-lactone + H2O <=> D-Gluconic acid (R01519, EC 3.1.1.17). Catalysed by gluconolactonase: gnl_2 (Enr13x_29610), gnl_3 (Enr13x_64230).
- beta-D-Glucose <=> D-Glucono-1,5-lactone. beta-D-Glucose + NADP+ <=> D-Glucono-1,5-lactone + NADPH + H+ (R01521, EC 1.1.1.47). Catalysed by glucose 1-dehydrogenase: ycdF, kduD_1.
- beta-D-Glucose <=> beta-D-Glucose 6-phosphate. ATP + beta-D-Glucose <=> ADP + beta-D-Glucose 6-phosphate (R01600, EC 2.7.1.2). Catalysed by glucokinase: glcK_1 (Enr13x_05780), glcK_2 (Enr13x_13970), mak (Enr13x_59030), glcK_3 (Enr13x_69180).
- alpha-D-Glucose <=> alpha-D-Glucose 6-phosphate. ATP + alpha-D-Glucose <=> ADP + alpha-D-Glucose 6-phosphate (R01786, EC 2.7.1.2). Catalysed by glucokinase: glcK_1, glcK_2, mak, glcK_3.
- D-Glucose 1-phosphate <=> alpha-D-Glucose 6-phosphate (R00959, EC 5.4.2.2). Catalysed by phosphoglucomutase: pgcA (Enr13x_61170).
- myo-Inositol <=> 2,4,6/3,5-Pentahydroxycyclohexanone. myo-Inositol + NAD+ <=> 2,4,6/3,5-Pentahydroxycyclohexanone + NADH + H+ (R01183, EC 1.1.1.18). Catalysed by myo-inositol 2-dehydrogenase / D-chiro-inositol 1-dehydrogenase: afr_7 (Enr13x_42550).
- Benzoyl phosphate <=> Benzoate. Benzoyl phosphate + H2O <=> Benzoate + Orthophosphate (R01421, EC 3.6.1.7). Catalysed by acylphosphatase: acyP (Enr13x_58280).
- Pyridoxamine <=> Pyridoxal. Pyridoxamine + H2O + Oxygen <=> Pyridoxal + Ammonia + Hydrogen peroxide (R01710, EC 1.4.3.5). Catalysed by pyridoxamine 5'-phosphate oxidase: Enr13x_03330, pdxH_1 (Enr13x_57780), pdxH_2 (Enr13x_76600).
- Pyridoxine <=> Pyridoxal. Pyridoxine + Oxygen <=> Pyridoxal + Hydrogen peroxide (R01711, EC 1.4.3.5). Catalysed by pyridoxamine 5'-phosphate oxidase: Enr13x_03330, pdxH_1, pdxH_2.
- O-Phospho-L-homoserine <=> L-Threonine. O-Phospho-L-homoserine + H2O <=> L-Threonine + Orthophosphate (R01466, EC 4.2.3.1). Catalysed by threonine synthase: thrC (Enr13x_72530).
- L-Threonine <=> Glycine. L-Threonine <=> Glycine + Acetaldehyde (R00751, EC 4.1.2.48). Catalysed by threonine aldolase: ltaE (Enr13x_29500).
- L-Homoserine <=> L-Aspartate 4-semialdehyde. L-Homoserine + NAD+ <=> L-Aspartate 4-semialdehyde + NADH + H+ (R01773, EC 1.1.1.3). Catalysed by homoserine dehydrogenase: hom (Enr13x_45820).
- L-Homoserine <=> L-Aspartate 4-semialdehyde. L-Homoserine + NADP+ <=> L-Aspartate 4-semialdehyde + NADPH + H+ (R01775, EC 1.1.1.3). Catalysed by homoserine dehydrogenase: hom.
- L-Homoserine <=> O-Succinyl-L-homoserine. Succinyl-CoA + L-Homoserine <=> CoA + O-Succinyl-L-homoserine (R01777, EC 2.3.1.46). Catalysed by homoserine O-acetyltransferase/O-succinyltransferase: metX (Enr13x_14390).
- L-Rhamnose <=> L-Rhamnulose (R02437, EC 5.3.1.14). Catalysed by L-rhamnose isomerase: rhaA (Enr13x_39100).
- L-Rhamnulose <=> L-Rhamnulose 1-phosphate. ATP + L-Rhamnulose <=> ADP + L-Rhamnulose 1-phosphate (R03014, EC 2.7.1.5). Catalysed by rhamnulokinase: rhaB (Enr13x_61590).
- (S)-Lactate <=> Pyruvate. (S)-Lactate + NAD+ <=> Pyruvate + NADH + H+ (R00703, EC 1.1.1.27). Catalysed by L-lactate dehydrogenase: ldh_1 (Enr13x_16650).
- epsilon-Caprolactone <=> 6-Hydroxyhexanoic acid. epsilon-Caprolactone + H2O <=> 6-Hydroxyhexanoic acid (R03751, EC 3.1.1.17). Catalysed by gluconolactonase: gnl_2, gnl_3.
- LL-2,6-Diaminoheptanedioate <=> meso-2,6-Diaminoheptanedioate (R02735, EC 5.1.1.7). Catalysed by diaminopimelate epimerase: dapF (Enr13x_60510).
- meso-2,6-Diaminoheptanedioate <=> L-Lysine. meso-2,6-Diaminoheptanedioate <=> L-Lysine + CO2 (R00451, EC 4.1.1.20). Catalysed by diaminopimelate decarboxylase: btrK (Enr13x_38750), lysA (Enr13x_44570).
- 4-Hydroxy-3-methoxy-benzaldehyde <=> Vanillate. 4-Hydroxy-3-methoxy-benzaldehyde + NAD+ + H2O <=> Vanillate + NADH + H+ (R05699, EC 1.2.1.67). Catalysed by vanillin dehydrogenase: yfmT (Enr13x_68690).
- L-Fucose <=> L-Fuculose (R03163, EC 5.3.1.25, 5.3.1.3). Catalysed by L-fucose/D-arabinose isomerase: fucI (Enr13x_55710).
- L-Fuculose 1-phosphate <=> (S)-Lactaldehyde + Glycerone phosphate. L-Fuculose 1-phosphate <=> Glycerone phosphate + (S)-Lactaldehyde (R02262, EC 4.1.2.17). Catalysed by L-fuculose-phosphate aldolase: mtnB (Enr13x_16640).
- 2-Carboxy-2,5-dihydro-5-oxofuran-2-acetate <=> 2-Oxo-2,3-dihydrofuran-5-acetate. 2-Carboxy-2,5-dihydro-5-oxofuran-2-acetate <=> 2-Oxo-2,3-dihydrofuran-5-acetate + CO2 (R03470, EC 4.1.1.44). Catalysed by 4-carboxymuconolactone decarboxylase: Enr13x_00120.
- D-Allose 6-phosphate <=> D-Allulose 6-phosphate (R09030, EC 5.3.1.6). Catalysed by ribose 5-phosphate isomerase B: rpiB_1, rpiB_2.
- 7-Methyl-3-oxo-6-octenoyl-CoA <=> 5-Methylhex-4-enoyl-CoA + Acetyl-CoA. 7-Methyl-3-oxo-6-octenoyl-CoA + CoA <=> 5-Methylhex-4-enoyl-CoA + Acetyl-CoA (R08091, EC 2.3.1.16). Catalysed by acetyl-CoA acyltransferase: phbA.
- (2E)-5-Methylhexa-2,4-dienoyl-CoA <=> 3-Hydroxy-5-methylhex-4-enoyl-CoA. (2E)-5-Methylhexa-2,4-dienoyl-CoA + H2O <=> 3-Hydroxy-5-methylhex-4-enoyl-CoA (R08093, EC 4.2.1.17). Catalysed by 3-hydroxyacyl-CoA dehydrogenase / enoyl-CoA hydratase / 3-hydroxybutyryl-CoA epimerase: fadJ; 3-hydroxyacyl-CoA dehydrogenase / enoyl-CoA hydratase / 3-hydroxybutyryl-CoA epimerase / enoyl-CoA isomerase: fadB.
- 3-Hydroxy-5-methylhex-4-enoyl-CoA <=> 5-Methyl-3-oxo-4-hexenoyl-CoA. 3-Hydroxy-5-methylhex-4-enoyl-CoA + NAD+ <=> 5-Methyl-3-oxo-4-hexenoyl-CoA + NADH + H+ (R08094, EC 1.1.1.35). Catalysed by 3-hydroxyacyl-CoA dehydrogenase / enoyl-CoA hydratase / 3-hydroxybutyryl-CoA epimerase: fadJ; 3-hydroxyacyl-CoA dehydrogenase / enoyl-CoA hydratase / 3-hydroxybutyryl-CoA epimerase / enoyl-CoA isomerase: fadB.
- 5-Methyl-3-oxo-4-hexenoyl-CoA <=> 3-Methylcrotonyl-CoA. 5-Methyl-3-oxo-4-hexenoyl-CoA + CoA <=> 3-Methylcrotonyl-CoA + Acetyl-CoA (R08095, EC 2.3.1.16). Catalysed by acetyl-CoA acyltransferase: phbA.
- O-Phospho-L-serine <=> 3-Phosphonooxypyruvate. O-Phospho-L-serine + 2-Oxoglutarate <=> 3-Phosphonooxypyruvate + L-Glutamate (R04173, EC 2.6.1.52). Catalysed by phosphoserine aminotransferase: serC (Enr13x_67030).
- 2,3,4,5-Tetrahydrodipicolinate <=> (2S,4S)-4-Hydroxy-2,3,4,5-tetrahydrodipicolinate. 2,3,4,5-Tetrahydrodipicolinate + NAD+ + H2O <=> (2S,4S)-4-Hydroxy-2,3,4,5-tetrahydrodipicolinate + NADH + H+ (R04198, EC 1.17.1.8). Catalysed by 4-hydroxy-tetrahydrodipicolinate reductase: dapB (Enr13x_68030).
- 2,3,4,5-Tetrahydrodipicolinate <=> (2S,4S)-4-Hydroxy-2,3,4,5-tetrahydrodipicolinate. 2,3,4,5-Tetrahydrodipicolinate + NADP+ + H2O <=> (2S,4S)-4-Hydroxy-2,3,4,5-tetrahydrodipicolinate + NADPH + H+ (R04199, EC 1.17.1.8). Catalysed by 4-hydroxy-tetrahydrodipicolinate reductase: dapB.
- 3-Chloro-cis,cis-muconate <=> Protoanemonin. 3-Chloro-cis,cis-muconate <=> Protoanemonin + Hydrochloric acid + CO2 (R05390, EC 5.5.1.1). Catalysed by muconate cycloisomerase: menC.
- Protoanemonin <=> cis-Acetylacrylate. Protoanemonin + H2O <=> cis-Acetylacrylate (R05510, EC 3.1.1.45). Catalysed by carboxymethylenebutenolidase: Enr13x_16170.
- cis-4-Carboxymethylenebut-2-en-4-olide <=> 2-Maleylacetate. cis-4-Carboxymethylenebut-2-en-4-olide + H2O <=> 2-Maleylacetate (R03893, EC 3.1.1.45). Catalysed by carboxymethylenebutenolidase: Enr13x_16170.
- Chloroacetaldehyde <=> Chloroacetic acid. Chloroacetaldehyde + NAD+ + H2O <=> Chloroacetic acid + NADH + H+ (R05286, EC 1.2.1.3). Catalysed by aldehyde dehydrogenase (NAD+): aldA, puuC.
- 4-Methylmuconolactone <=> 3-Methyl-cis,cis-hexadienedioate (R05300, EC 5.5.1.1). Catalysed by muconate cycloisomerase: menC.
- trans-3-Chloroallyl aldehyde <=> trans-3-Chloroacrylic acid. trans-3-Chloroallyl aldehyde + H2O <=> trans-3-Chloroacrylic acid + 2 H+ (R05237, EC 1.2.1.3). Catalysed by aldehyde dehydrogenase (NAD+): aldA, puuC.
- cis-3-Chloroallyl aldehyde <=> cis-3-Chloroacrylic acid. cis-3-Chloroallyl aldehyde + H2O <=> cis-3-Chloroacrylic acid + 2 H+ (R05238, EC 1.2.1.3). Catalysed by aldehyde dehydrogenase (NAD+): aldA, puuC.
- Benzoylacetyl-CoA <=> Benzoyl-CoA. Benzoylacetyl-CoA + CoA <=> Benzoyl-CoA + Acetyl-CoA (R05506, EC 2.3.1.16). Catalysed by acetyl-CoA acyltransferase: phbA.
- cis-2-Chloro-4-carboxymethylenebut-2-en-1,4-olide <=> 2-Chloromaleylacetate. cis-2-Chloro-4-carboxymethylenebut-2-en-1,4-olide + H2O <=> 2-Chloromaleylacetate (R05511, EC 3.1.1.45). Catalysed by carboxymethylenebutenolidase: Enr13x_16170.
- trans-4-Carboxymethylenebut-2-en-4-olide <=> 2-Maleylacetate. trans-4-Carboxymethylenebut-2-en-4-olide + H2O <=> 2-Maleylacetate (R06838, EC 3.1.1.45). Catalysed by carboxymethylenebutenolidase: Enr13x_16170.
- 2,5-Dichloro-carboxymethylenebut-2-en-4-olide <=> 2,5-Dichloro-4-oxohex-2-enedioate. 2,5-Dichloro-carboxymethylenebut-2-en-4-olide + H2O <=> 2,5-Dichloro-4-oxohex-2-enedioate (R06835, EC 3.1.1.45). Catalysed by carboxymethylenebutenolidase: Enr13x_16170.
- Trinitrotoluene <=> 4-Hydroxylamino-2,6-dinitrotoluene. Trinitrotoluene + 2 NADPH + 2 H+ <=> 4-Hydroxylamino-2,6-dinitrotoluene + 2 NADP+ + H2O (R08014, EC 1.-.-.-). Catalysed by N-ethylmaleimide reductase: nemA (Enr13x_42700).
- Trinitrotoluene <=> 4-Hydroxylamino-2,6-dinitrotoluene. Trinitrotoluene + 2 NADH + 2 H+ <=> 4-Hydroxylamino-2,6-dinitrotoluene + 2 NAD+ + H2O (R08017, EC 1.-.-.-). Catalysed by N-ethylmaleimide reductase: nemA.
- Trinitrotoluene <=> 2-Hydroxylamino-4,6-dinitrotoluene. Trinitrotoluene + 2 NADH + 2 H+ <=> 2-Hydroxylamino-4,6-dinitrotoluene + 2 NAD+ + H2O (R08042, EC 1.-.-.-). Catalysed by N-ethylmaleimide reductase: nemA.
- 5-Fluoromuconolactone <=> 2-Maleylacetate. 5-Fluoromuconolactone + H2O <=> 2-Maleylacetate + Hydrofluoric acid (R08120, EC 3.1.1.45). Catalysed by carboxymethylenebutenolidase: Enr13x_16170.
- 3-Fluoro-cis,cis-muconate <=> 4-Fluoromuconolactone (R08116, EC 5.5.1.1). Catalysed by muconate cycloisomerase: menC.
- 4-Fluoromuconolactone <=> 2-Maleylacetate. 4-Fluoromuconolactone + H2O <=> 2-Maleylacetate + Hydrofluoric acid (R08121, EC 3.1.1.45). Catalysed by carboxymethylenebutenolidase: Enr13x_16170.
- L-Fucono-1,5-lactone <=> L-Fuconate. L-Fucono-1,5-lactone + H2O <=> L-Fuconate (R10689, EC 3.1.1.120). Catalysed by L-fucono-1,5-lactonase: Enr13x_50580, Enr13x_62290.
- L-Fuconate <=> 2-Dehydro-3-deoxy-L-fuconate. L-Fuconate <=> 2-Dehydro-3-deoxy-L-fuconate + H2O (R03688, EC 4.2.1.68). Catalysed by L-fuconate dehydratase: Enr13x_76320.
- 2,3,5-Trichlorodienelactone <=> 2,3,5-Trichloromaleylacetate. 2,3,5-Trichlorodienelactone + H2O <=> 2,3,5-Trichloromaleylacetate (R09136, EC 3.1.1.45). Catalysed by carboxymethylenebutenolidase: Enr13x_16170.
- 3-Chloro-2-methyldienelactone <=> 3-Chloro-2-methylmaleylacetate. 3-Chloro-2-methyldienelactone + H2O <=> 3-Chloro-2-methylmaleylacetate (R09220, EC 3.1.1.45). Catalysed by carboxymethylenebutenolidase: Enr13x_16170.
- 2-Chloro-5-methyl-cis-dienelactone <=> 2-Chloro-5-methylmaleylacetate. 2-Chloro-5-methyl-cis-dienelactone + H2O <=> 2-Chloro-5-methylmaleylacetate (R09222, EC 3.1.1.45). Catalysed by carboxymethylenebutenolidase: Enr13x_16170.
- 1D-chiro-Inositol <=> 1-Keto-D-chiro-inositol. 1D-chiro-Inositol + NAD+ <=> 1-Keto-D-chiro-inositol + NADH + H+ (R09951, EC 1.1.1.369). Catalysed by myo-inositol 2-dehydrogenase / D-chiro-inositol 1-dehydrogenase: afr_7.
- 1-Keto-D-chiro-inositol <=> 2,4,6/3,5-Pentahydroxycyclohexanone (R09952, EC 5.3.99.11). Catalysed by 2-keto-myo-inositol isomerase: iolI_2 (Enr13x_18360).
- 2,4-Dimethylphenol <=> 4-Hydroxy-3-methylbenzaldehyde. 2,4-Dimethylphenol + 4 Oxidized azurin + H2O <=> 4-Hydroxy-3-methylbenzaldehyde + 4 Reduced azurin + 4 H+ (R11194, EC 1.17.9.1). Catalysed by 4-cresol dehydrogenase (hydroxylating) flavoprotein subunit: pchF.
- 2-Aminoethylphosphonate <=> Phosphonoacetaldehyde. 2-Aminoethylphosphonate + Oxygen + H2O <=> Phosphonoacetaldehyde + Ammonia + Hydrogen peroxide (R13389, EC 1.5.3.27). Catalysed by 2-(methylaminoethyl)phosphonate oxidase: mlr (Enr13x_52500).
- 3,24-Dioxocholest-4-en-26-oyl-CoA <=> 3-Oxochol-4-en-24-oyl-CoA. 3,24-Dioxocholest-4-en-26-oyl-CoA + CoA <=> 3-Oxochol-4-en-24-oyl-CoA + Propanoyl-CoA (R13467, EC 2.3.1.16). Catalysed by acetyl-CoA acyltransferase: phbA.
- 3,22-Dioxochol-4-en-24-oyl-CoA <=> 3-Oxopregnene-20-carboxyl-CoA. 3,22-Dioxochol-4-en-24-oyl-CoA + CoA <=> 3-Oxopregnene-20-carboxyl-CoA + Acetyl-CoA (R13471, EC 2.3.1.16). Catalysed by acetyl-CoA acyltransferase: phbA.
- 3-[(3aS,4S,5R,7aS)-5-Hydroxy-7a-methyl-1-oxooctahydro-1H-inden-4-yl]-3-oxopropanoyl-CoA <=> (3aS,4S,5R,7aS)-5-Hydroxy-7a-methyl-1-oxooctahydro-1H-indene-4-carboxyl-CoA + Acetyl-CoA. 3-[(3aS,4S,5R,7aS)-5-Hydroxy-7a-methyl-1-oxooctahydro-1H-inden-4-yl]-3-oxopropanoyl-CoA + CoA <=> (3aS,4S,5R,7aS)-5-Hydroxy-7a-methyl-1-oxooctahydro-1H-indene-4-carboxyl-CoA + Acetyl-CoA (R13479, EC 2.3.1.16). Catalysed by acetyl-CoA acyltransferase: phbA.
- 9-Carboxy-6-methyl-3,7-dioxononanoyl-CoA <=> 7-Carboxy-4-methyl-5-oxoheptanoyl-CoA. 9-Carboxy-6-methyl-3,7-dioxononanoyl-CoA + CoA <=> 7-Carboxy-4-methyl-5-oxoheptanoyl-CoA + Acetyl-CoA (R13483, EC 2.3.1.16). Catalysed by acetyl-CoA acyltransferase: phbA.

Other genes on the map:
- Enr13x_36190: D-ribose pyranase [K02431; EC 5.1.3.29]
- adhT (Enr13x_62890): Alcohol dehydrogenase [K22969; EC 1.1.1.47]
- Enr13x_37550: Cupin domain protein [K26933; EC 4.2.99.25]

Modules complete in this genome:
- Pentose phosphate pathway (Pentose phosphate cycle) (M00004)
- Pentose phosphate pathway, oxidative phase, glucose-6P => ribulose-5P (M00006)
- Pentose phosphate pathway, non-oxidative phase, fructose-6P => ribose-5P (M00007)
- Assimilatory sulfate reduction, sulfate => H2S (M00176)
- Phosphate acetyltransferase-acetate kinase pathway, acetyl-CoA => acetate (M00579)
